Fatty acid activation in an organism or community that the file does not name
Subsystem of SRR9206338.asm1 (Gibbons-Lab/2021_microbiome_course_data), a genome-scale metabolic model of an organism or community that the file does not name. It holds 5 reactions and 5 genes.
The model file names no subsystems; reactions are grouped by the subsystem or pathway that their identifiers have in BiGG, VMH, KEGG or MetaCyc, so a group may be only a fragment of its pathway.

1. Fatty acid  CoA ligase  hexadecanoate (FACOAL160), EC 6.2.1.3
   ATP + CoA + Hexadecanoate (n-C16:0) → AMP + Palmitoyl-CoA (n-C16:0CoA) + Diphosphate  (cytosol)
   Genes: k141_15_28 or k141_19_153 or k141_29_121 or k141_3_50 or k141_65_32

2. Fatty acid  CoA ligase  hexadecenoate (FACOAL161)
   ATP + CoA + Hexadecenoate (n-C16:1) → AMP + Hexadecenoyl-CoA (n-C16:1CoA) + Diphosphate  (cytosol)
   Genes: k141_15_28 or k141_19_153 or k141_29_121 or k141_3_50 or k141_65_32

3. Fatty acid  CoA ligase  octadecanoate (FACOAL180), EC 6.2.1.3
   ATP + CoA + Octadecanoate (n-C18:0) → AMP + Diphosphate + Stearoyl-CoA (n-C18:0CoA)  (cytosol)
   Genes: k141_15_28 or k141_19_153 or k141_29_121 or k141_65_32

4. Fatty acid  CoA ligase  octadecenoate (FACOAL181)
   ATP + CoA + Octadecenoate (n-C18:1) → AMP + Octadecenoyl-CoA (n-C18:1CoA) + Diphosphate  (cytosol)
   Genes: k141_15_28 or k141_19_153 or k141_29_121 or k141_3_50 or k141_65_32

5. Fatty-acid--CoA ligase (octanoate) (FACOAL80), EC 6.2.1.3
   ATP + CoA + Octanoate (n-C8:0) → AMP + Octanoyl-CoA (n-C8:0CoA) + Diphosphate  (cytosol)
   Genes: k141_15_28 or k141_19_153 or k141_29_121